# Cardiolipin Biosynthesis CL(13:0/21:0/21:0/i-24:0) (SMP0195906)

Organism: Homo sapiens
Category: Metabolite Pathway / Metabolic

## Summary
Cardiolipin (CL) is an important component of the inner mitochondrial membrane where it constitutes about 20% of the total lipid composition. It is essential for the optimal function of numerous enzymes that are involved in mitochondrial energy metabolism (Wikipedia). Cardiolipin biosynthesis occurs mainly in the mitochondria, but there also exists an alternative synthesis route for CDP-diacylglycerol that takes place in the endoplasmic reticulum. This second route may supplement this pathway. All membrane-localized enzymes are coloured dark green in the image. First, dihydroxyacetone phosphate (or glycerone phosphate) from glycolysis is used by the cytosolic enzyme glycerol-3-phosphate dehydrogenase [NAD(+)] to synthesize sn-glycerol 3-phosphate. Second, the mitochondrial outer membrane enzyme glycerol-3-phosphate acyltransferase esterifies an acyl-group to the sn-1 position of sn-glycerol 3-phosphate to form 1-acyl-sn-glycerol 3-phosphate (lysophosphatidic acid or LPA). Third, the enzyme 1-acyl-sn-glycerol-3-phosphate acyltransferase converts LPA into phosphatidic acid (PA or 1,2-diacyl-sn-glycerol 3-phosphate) by esterifying an acyl-group to the sn-2 position of the glycerol backbone. PA is then transferred to the inner mitochondrial membrane to continue cardiolipin synthesis. Fourth, magnesium-dependent phosphatidate cytidylyltransferase catalyzes the conversion of PA into CDP-diacylglycerol. Fifth, CDP-diacylglycerol--glycerol-3-phosphate 3-phosphatidyltransferase synthesizes phosphatidylglycerophosphate (PGP). Sixth, phosphatidylglycerophosphatase and protein-tyrosine phosphatase dephosphorylates PGP to form phosphatidylglycerol (PG). Last, cardiolipin synthase catalyzes the synthesis of cardiolipin by transferring a phosphatidyl group from a second CDP-diacylglycerol to PG. It requires a divalent metal cation cofactor.

## References
PMID 16678169, PMID 21173190, PMID 22409430, PMID 16460752, PMID 24549054, PMID 7772607, PMID 14702039, PMID 17974005